KBase model GCF_000422165.1: One carbon pool by folate
Organism: Lactobacillus helveticus CNRZ32
8 reactions and 7 genes.
The model file names no subsystems; reactions are grouped by the subsystem or pathway that their identifiers have in BiGG, VMH, KEGG or MetaCyc, so a group may be only a fragment of its pathway.

- NADP + 5-Methyltetrahydrofolate <-> NADPH + H+ + 5-10-Methylenetetrahydrofolate in the cytosol. 5-methyltetrahydrofolate:NADP+ oxidoreductase (EC 1.5.1.20), encoded by LHE_RS12995.
- NADP + 5-10-Methylenetetrahydrofolate <-> NADPH + 5-10-Methenyltetrahydrofolate in the cytosol. 5,10-methylenetetrahydrofolate:NADP+ oxidoreductase (EC 1.5.1.5), encoded by LHE_RS19285 and LHE_RS19275.
- H2O + 5-10-Methenyltetrahydrofolate <-> H+ + 10-Formyltetrahydrofolate in the cytosol. 5,10-Methenyltetrahydrofolate 5-hydrolase(decyclizing) (EC 3.5.4.9), encoded by (LHE_RS18180 and LHE_RS19910) or (LHE_RS19285 and LHE_RS19275).
- ATP + Formate + Tetrahydrofolate <-> ADP + Phosphate + 10-Formyltetrahydrofolate in the cytosol. Formate:tetrahydrofolate ligase (ADP-forming) (EC 6.3.4.3), encoded by LHE_RS18180 and LHE_RS19910.
- NAD + 5-Methyltetrahydrofolate <-> NADH + H+ + 5-10-Methylenetetrahydrofolate in the cytosol. 5-methyltetrahydrofolate:NAD+ oxidoreductase (EC 1.5.1.20), encoded by LHE_RS12995.
- ATP + 5-Formyltetrahydrofolate -> ADP + Phosphate + 5-10-Methenyltetrahydrofolate in the cytosol. 5-Formyltetrahydrofolate cyclo-ligase (ADP-forming) (EC 6.3.3.2), encoded by LHE_RS20050.
- NADP + Tetrahydrofolate <-> NADPH + H+ + Dihydrofolate in the cytosol. 5,6,7,8-Tetrahydrofolate:NADP+ oxidoreductase (EC 1.5.1.3), encoded by LHE_RS16620.
- NADP + Dihydrofolate <-> NADPH + H+ + Folate in the cytosol. Dihydrofolate:NADP+ oxidoreductase (EC 1.5.1.3), encoded by LHE_RS16620.